ModelinRefCondition_sqdg180_c (bgoli/cbmpy-dev): Glutamate metabolism
Organism: an organism or community that the file does not name
6 reactions.
The model file names no subsystems; reactions are grouped by the subsystem or pathway that their identifiers have in BiGG, VMH, KEGG or MetaCyc, so a group may be only a fragment of its pathway.

- H+ + L-Glutamate -> CO2 + 4-Aminobutanoate in the cytosol. Glutamate Decarboxylase (EC 4.1.1.15), no gene assigned.
- H2O + NADP+ + L-Glutamate <-> H+ + NADPH + 2-Oxoglutarate + Ammonium in the cytosol. glutamate dehydrogenase (NADP) (EC 1.4.1.13, 1.4.1.3, 1.4.1.4), no gene assigned.
- H+ + NADH + 2-Oxoglutarate + L-Glutamine -> NAD+ + 2 L-Glutamate in the cytosol. glutamate synthase (NADH2) (EC 1.4.1.14), no gene assigned.
- ATP + L-Glutamate + Ammonium -> ADP + H+ + Phosphate + L-Glutamine in the cytosol. glutamine synthetase (EC 6.3.1.2), no gene assigned.
- H2O + L-Glutamine -> L-Glutamate + Ammonium in the cytosol. glutaminase (EC 1.4.1.13, 1.4.7.1, 3.5.1.2), no gene assigned.
- ATP + H2O + L-Glutamine + L-Glutamyl-tRNA(Gln) -> ADP + H+ + Phosphate + L-Glutamate + L-Glutaminyl-tRNA(Gln) in the cytosol. glutamyl-tRNA(Gln) amidotransferase (EC 6.3.5.7), no gene assigned.